One subsystem of Path2Models BMID000000142033, a genome-scale metabolic model of Lactobacillus delbrueckii subsp. bulgaricus (strain ATCC 11842 / DSM 20081): 4 reactions and 4 genes.
The model assigns no subsystems; reactions are grouped by the KEGG pathway of their KEGG reaction, so a group may be only a fragment of its pathway. Arrows are two-way because the pipeline did not curate directions.

1. UDP-N-acetylmuramoyl-L-alanine:D-glutamate ligase(ADP-forming), EC 6.3.2.9
   H(+) + ADP + phosphate + UDP-N-acetylmuramoyl-L-alanyl-D-glutamate(4-) ⇌ UDP-N-acetylmuramoyl-L-alaninate(3-) + ATP + D-glutamate  (intracellular)
   Genes: Ldb0740
   KEGG R02783

2. glutamate racemase, EC 5.1.1.3
   L-glutamate ⇌ D-glutamate  (intracellular)
   Genes: Ldb0510
   KEGG R00260

3. UDP-N-acetylmuramate:L-alanine ligase (ADP-forming), EC 6.3.2.8
   H(+) + UDP-N-acetylmuramoyl-L-alaninate(3-) + ADP + phosphate ⇌ ATP + L-alanine zwitterion + UDP-N-acetyl-alpha-D-muramate  (intracellular)
   Genes: Ldb1522
   KEGG R03193

4. L-Glutamine amidohydrolase, EC 1.4.1.13, 1.4.7.1, 3.5.1.2, 3.5.1.38, 4.3.3.6, 6.3.5.4, 6.3.5.5
   H2O + L-glutamine zwitterion ⇌ NH4(+) + L-glutamate  (intracellular)
   Genes: Ldb1472
   KEGG R00256

Subsystem: D-Glutamine and D-glutamate metabolism